Entner-Doudoroff pathway III (semi-phosphorylative) in Clostridium sp. HGF2
Subsystem of Generated by homology with MetaCyc database (JunGeng/Microbiota-D3), a genome-scale metabolic model of Clostridium sp. HGF2. It holds 4 reactions and 11 genes.

1. 2-dehydro-3-deoxy-D-gluconate-6-phosphate aldolase;2-keto-3-deoxygluconate 6-phosphate aldolase;2-dehydro-3-deoxy-phosphogluconate aldolase;2-dehydro-3-deoxy-D-gluconate-6-phosphate D-glyceraldehyde-3-phosphate-lyase (pyruvate-forming), EC 4.1.2.55, 4.1.2.14
   2-dehydro-3-deoxy-D-gluconate 6-phosphate → D-glyceraldehyde 3-phosphate + pyruvate  (system)
   Genes: WP_002606451.1 or WP_008816435.1 or WP_008818480.1 or WP_008818502.1 or WP_009270564.1 or WP_009588707.1 or WP_021421154.1

2. 2,3-bisphosphoglycerate-independent phosphoglycerate mutase;2,3-bisphosphoglycerate-dependent phosphoglycerate mutase;cofactor-independent phosphoglycerate mutase, EC 5.4.2.12
   2-phospho-D-glycerate ⇌ 3-phospho-D-glycerate  (system)
   Genes: WP_008816197.1

3. enolase;phosphoglycerate enolase;phosphopyruvate hydratase, EC 4.2.1.11
   2-phospho-D-glycerate ⇌ phosphoenolpyruvate + H2O  (system)
   Genes: WP_002605972.1

4. pyruvate kinase, EC 2.7.1.40
   ADP + phosphoenolpyruvate + H+ → ATP + pyruvate  (system)
   Genes: WP_002608652.1 or WP_008817274.1